One subsystem of Path2Models BMID000000142609, a genome-scale metabolic model of Staphylococcus aureus subsp. aureus 71193: 6 reactions and 10 genes.
The model assigns no subsystems; reactions are grouped by the KEGG pathway of their KEGG reaction, so a group may be only a fragment of its pathway. Arrows are two-way because the pipeline did not curate directions.

- H2O + citraconate(2-) <-> D-erythro-3-methylmalate(2-) in the intracellular. R03898 (EC 4.2.1.35), encoded by ST398NM01_2098 or ST398NM01_2099.
- NADH(2-) + CO(2) + 2-oxobutanoate <-> D-erythro-3-methylmalate(2-) + NAD(+) in the intracellular. (2R,3S)-3-methylmalate:NAD+ oxidoreductase (EC 1.1.1.85, 1.1.1.n5), encoded by ST398NM01_2097.
- H2O + citraconate(2-) <-> D-citramalate(2-) in the intracellular. (R)-2-Methylmalate hydro-lyase (EC 4.2.1.35), encoded by ST398NM01_2098 or ST398NM01_2099.
- H(+) + 2 pyruvate <-> CO(2) + 2-acetyllactate in the intracellular. pyruvate:pyruvate acetaldehydetransferase (decarboxylating) (EC 2.2.1.6, 4.1.3.18), encoded by ST398NM01_2093 or ST398NM01_2094 or ST398NM01_2268.
- H(+) + 2-acetyllactate <-> CO(2) + (R)-acetoin in the intracellular. 2-Acetolactate carboxy-lyase (EC 4.1.1.5), encoded by ST398NM01_2267 or ST398NM01_2649.
- CoA + itaconate(2-) + ATP <-> itaconyl-CoA(5-) + ADP + phosphate in the intracellular. Itaconate:CoA ligase (ADP-forming) (EC 6.2.1.5), encoded by ST398NM01_1245 or ST398NM01_1246.

Subsystem: C5-Branched dibasic acid metabolism